TCA cycle V (2-oxoglutarate:ferredoxin oxidoreductase) in Klebsiella oxytoca
Subsystem of Klebsiella_oxytoca_Metacyc (JunGeng/Microbiota-D3), a genome-scale metabolic model of Klebsiella oxytoca. It holds 8 reactions and 15 genes.

1. isocitrate lyase (ISOCIT-CLEAV-RXN), EC 4.1.3.1
   D-threo-isocitrate <=> glyoxylate + succinate  (system)
   Genes: WP_004097699.1

2. malate synthase;malate synthase G;Malate synthase G GlcB;malate synthase A (MALSYN-RXN), EC 2.3.3.9
   acetyl-CoA + glyoxylate + H2O => CoA + (S)-malate + H+  (system)
   Genes: WP_004097698.1

3. fumarase;fumarate hydratase;fumarase C;fumarase A;fumarase B (FUMHYDR-RXN), EC 4.2.1.2
   (S)-malate <=> fumarate + H2O  (system)
   Genes: WP_004851729.1 or WP_014229578.1 or WP_025105818.1 or WP_032748762.1 or WP_047723731.1

4. malate dehydrogenase;malate dehydrogenase (NAD-linked);malate dehydrogenase (NAD) (MALATE-DEH-RXN), EC 1.1.1.37
   (S)-malate + NAD+ <=> NADH + oxaloacetate + H+  (system)
   Genes: WP_032751499.1

5. citrate synthase (CITSYN-RXN), EC 2.3.3.16, 2.3.3.1
   acetyl-CoA + oxaloacetate + H2O => citrate + CoA + H+  (system)
   Genes: gltA [WP_004100276.1] or WP_014230079.1

6. citrate hydro-lyase;citrate dehydratase;citrate hydro-lyase (cis-aconitate-forming);aconitase;aconitate hydratase;Cytoplasmic aconitate hydratase (ACONITATEDEHYDR-RXN)
   citrate <=> cis-aconitate + H2O  (system)
   Genes: WP_025106504.1 or WP_025106987.1 or WP_047724130.1

7. D-threo-isocitrate hydro-lyase (cis-aconitate-forming);aconitate hydratase;aconitase (ACONITATEHYDR-RXN)
   cis-aconitate + H2O <=> D-threo-isocitrate  (system)
   Genes: WP_025106987.1

8. succinyl-CoA synthetase (ADP-forming);succinate-CoA ligase;Succinyl-CoA ligase;succinyl-CoA ligase (SUCCCOASYN-RXN), EC 6.2.1.5
   ATP + CoA + succinate <=> ADP + phosphate + succinyl-CoA  (system)
   Genes: sucD [WP_004100288.1] or WP_004848923.1

Genes: WP_004097699.1, WP_004851729.1, WP_014229578.1, WP_025105818.1, WP_032748762.1, WP_047723731.1, gltA, WP_014230079.1, WP_025106987.1, WP_025106504.1, WP_047724130.1, sucD, WP_004848923.1, WP_004097698.1, WP_032751499.1